Pyrimidine metabolism in Bacteroides fragilis (strain ATCC 25285 / NCTC 9343)
Subsystem of Path2Models BMID000000141444, a genome-scale metabolic model of Bacteroides fragilis (strain ATCC 25285 / NCTC 9343). It holds 65 reactions and 46 genes.
The model assigns no subsystems; reactions are grouped by the KEGG pathway of their KEGG reaction, so a group may be only a fragment of its pathway. Arrows are two-way because the pipeline did not curate directions.

reaction | equation | compartment | EC | gene rule | PMID
ATP:UMP phosphotransferase | UDP + ADP <-> ATP + UMP(2-) | intracellular | 2.7.4.14, 2.7.4.22, 2.7.4.25, 2.7.4.4 | BF0626 or BF3535 | -
UMP:diphosphate phospho-alpha-D-ribosyltransferase | uracil + 5-phosphoribosyl diphosphate <-> diphosphate(3-) + UMP(2-) | intracellular | 2.4.2.9 | BF4243 | -
Orotidine-5'-phosphate:diphosphate phospho-alpha-D-ribosyl-transferase | orotate + 5-phosphoribosyl diphosphate <-> diphosphate(3-) + orotidine 5'-phosphate(3-) | intracellular | 2.4.2.10 | BF0455 | -
orotidine-5'-phosphate carboxy-lyase (UMP-forming) | H(+) + orotidine 5'-phosphate(3-) <-> CO(2) + UMP(2-) | intracellular | 4.1.1.23 | BF0831 | -
ATP:uridine 5'-phosphotransferase | H(+) + ADP + UMP(2-) <-> uridine + ATP | intracellular | 2.7.1.48 | BF3035 or BF4152 | -
UTP:uridine 5'-phosphotransferase | 2 H(+) + UDP + UMP(2-) <-> UTP (3-) + uridine | intracellular | 2.7.1.48 | BF3035 or BF4152 | -
GTP:uridine 5'-phosphotransferase | H(+) + uridine + GTP <-> H(+) + GDP(2-) + UMP(2-) | intracellular | 2.7.1.48 | BF3035 or BF4152 | -
GTP:cytidine 5'-phosphotransferase | H(+) + cytidine + GTP <-> H(+) + GDP(2-) + CMP | intracellular | 2.7.1.-, 2.7.1.48 | BF3035 or BF4152 | -
ITP:uridine 5'-phosphotransferase | 2 H(+) + UMP(2-) + IDP <-> uridine + ITP(3-) | intracellular | 2.7.1.48 | BF3035 or BF4152 | -
ITP:cytidine 5'-phosphotransferase | 2 H(+) + CMP + IDP <-> cytidine + ITP(3-) | intracellular | 2.7.1.48 | BF3035 or BF4152 | -
ATP:cytidine 5'-phosphotransferase | H(+) + CMP + ADP <-> ATP + cytidine | intracellular | 2.7.1.-, 2.7.1.48, 2.7.1.76 | BF3035 or BF4152 | -
UTP:cytidine 5'-phosphotransferase | 2 H(+) + UDP + CMP <-> UTP (3-) + cytidine | intracellular | 2.7.1.48 | BF3035 or BF4152 | -
dATP:cytidine 5'-phosphotransferase | H(+) + CMP + dADP <-> dATP + cytidine | intracellular | 2.7.1.48 | BF3035 or BF4152 | -
dGTP:cytidine 5'-phosphotransferase | 2 H(+) + CMP + dGDP <-> cytidine + dGTP(3-) | intracellular | 2.7.1.48 | BF3035 or BF4152 | -
dTTP:cytidine 5'-phosphotransferase | 2 H(+) + dTDP + CMP <-> cytidine + dTTP(3-) | intracellular | 2.7.1.48 | BF3035 or BF4152 | -
dCTP:cytidine 5'-phosphotransferase | 2 H(+) + CMP + dCDP <-> cytidine + dCTP(3-) | intracellular | 2.7.1.48 | BF3035 or BF4152 | -
dUTP:cytidine 5'-phosphotransferase | 2 H(+) + CMP + dUDP <-> cytidine + dUTP(3-) | intracellular | 2.7.1.48 | BF3035 or BF4152 | -
Cytidine-5'-monophosphate phosphohydrolase | H2O + CMP <-> cytidine + phosphate | intracellular | 3.1.3.1, 3.1.3.2, 3.1.3.5 | BF0698 | -
Cytidine aminohydrolase | H(+) + H2O + cytidine <-> NH4(+) + uridine | intracellular | 3.5.4.5 | BF1427 | -
UTP:ammonia ligase (ADP-forming) | 2 H(+) + CTP(3-) + ADP + phosphate <-> UTP (3-) + NH4(+) + ATP | intracellular | 6.3.4.2 | BF2624 | -
dCMP aminohydrolase | H(+) + H2O + dCMP(2-) <-> NH4(+) + dUMP | intracellular | 3.5.4.12, 3.5.4.14 | BF0882 | -
dUTP nucleotidohydrolase | H2O + dUTP(3-) <-> H(+) + diphosphate(3-) + dUMP | intracellular | 3.6.1.19, 3.6.1.23 | BF0272 or BF0964 or BF4374 | -
ATP:deoxyuridine 5'-phosphotransferase | H(+) + dUMP + ADP <-> ATP + 2'-deoxyuridine | intracellular | 2.7.1.21, 2.7.1.76 | BF0583 | -
Deoxycytidine aminohydrolase | H(+) + H2O + 2'-deoxycytidine <-> NH4(+) + 2'-deoxyuridine | intracellular | 3.5.4.14, 3.5.4.5 | BF1427 | -
deoxyuridine:orthophosphate 2-deoxy-D-ribosyltransferase | 2'-deoxyuridine + phosphate <-> uracil + 2-deoxy-alpha-D-ribose 1-phosphate(2-) | intracellular | 2.4.2.1, 2.4.2.2, 2.4.2.23, 2.4.2.4 | BF3274 | -
Uridine:phosphate alpha-D-ribosyltransferase | uridine + phosphate <-> uracil + alpha-D-ribose 1-phosphate(2-) | intracellular | 2.4.2.2, 2.4.2.3 | BF1142 | -
5,10-Methylenetetrahydrofolate:dUMP C-methyltransferase | (6R)-5,10-methylenetetrahydrofolate + dUMP <-> dTMP + dihydrofolate(2-) | intracellular | 2.1.1.45 | BF3523 | -
Thymidylate 5'-phosphohydrolase | H2O + dTMP <-> thymidine + phosphate | intracellular | 3.1.3.35, 3.1.3.5 | BF0698 | -
ATP:thymidine 5'-phosphotransferase | H(+) + dTMP + ADP <-> ATP + thymidine | intracellular | 2.7.1.21 | BF0583 | -
UTP:RNA uridylyltransferase | diphosphate(3-) + A 3'-phosphopolynucleotide <-> UTP (3-) + A 3'-phosphopolynucleotide | intracellular | 2.7.7.48, 2.7.7.52, 2.7.7.6 | BF3976 or BF4014 or BF4015 | -
polyribonucleotide:phosphate uridylyltransferase | UDP + A 3'-phosphopolynucleotide <-> A 3'-phosphopolynucleotide + phosphate | intracellular | 2.7.7.8 | BF4129 | -
CTP:RNA cytidylyltransferase (DNA-directed) | A 3'-phosphopolynucleotide + CTP(3-) <-> diphosphate(3-) + A 3'-phosphopolynucleotide | intracellular | 2.7.7.48, 2.7.7.6 | BF3976 or BF4014 or BF4015 | -
polyribonucleotide:phosphate cytidylyltransferase | CDP + A 3'-phosphopolynucleotide <-> A 3'-phosphopolynucleotide + phosphate | intracellular | 2.7.7.8 | BF4129 | -
Deoxycytidine triphosphate:DNA deoxynucleotidyltransferase (DNA-directed) | diphosphate(3-) + DNA <-> dCTP(3-) + DNA | intracellular | 2.7.7.7 | BF0104 or BF0641 or BF1141 or BF2480 or BF2856 or BF2857 or BF3071 or BF3909 | -
dCTP:uridine 5'-phosphotransferase | 2 H(+) + dCDP + UMP(2-) <-> uridine + dCTP(3-) | intracellular | 2.7.1.48 | BF3035 or BF4152 | -
2'-Deoxyuridine 5'-triphosphate:oxydized-thioredoxin 2'-oxidoreductase | thioredoxin + CTP(3-) <-> thioredoxin disulfide + H2O + dCTP(3-) | intracellular | 1.17.4.2 | BF3484 | -
ATP:dCDP phosphotransferase | H(+) + ATP + dCDP <-> dCTP(3-) + ADP | intracellular | 2.7.4.6 | BF3733 | -
2'-Deoxyuridine 5'-diphosphate:oxidized-thioredoxin 2'-oxidoreductase | thioredoxin + UDP <-> thioredoxin disulfide + H2O + dUDP | intracellular | 1.17.4.1 | BF2713 or BF2714 or BF3619 | -
dUTP:uridine 5'-phosphotransferase | 2 H(+) + dUDP + UMP(2-) <-> uridine + dUTP(3-) | intracellular | 2.7.1.48 | BF3035 or BF4152 | -
2'-Deoxyuridine 5'-triphosphate:oxydized-thioredoxin 2'-oxidoreductase | thioredoxin disulfide + H2O + dUTP(3-) <-> UTP (3-) + thioredoxin | intracellular | 1.17.4.2 | BF3484 | -
NADPH:oxidized-thioredoxin oxidoreductase | H(+) + thioredoxin disulfide + NADPH <-> thioredoxin + NADP(+) | intracellular | 1.6.4.5, 1.8.1.9 | BF0952 | -
2'-Deoxycytidine diphosphate:oxidized-thioredoxin 2'-oxidoreductase | thioredoxin + CDP <-> thioredoxin disulfide + H2O + dCDP | intracellular | 1.17.4.1 | BF2713 or BF2714 or BF3619 | -
ATP:dCMP phosphotransferase | dCDP + ADP <-> dCMP(2-) + ATP | intracellular | 2.7.4.14, 2.7.4.25, 2.7.4.- | BF3535 | -
2'-Deoxycytidine 5'-monophosphate phosphohydrolase | H2O + dCMP(2-) <-> 2'-deoxycytidine + phosphate | intracellular | 3.1.3.-, 3.1.3.5 | BF0698 | -
dCDP nucleotidohydrolase | H2O + dCDP <-> H(+) + dCMP(2-) + phosphate | intracellular | 3.6.1.12, 3.6.1.15, 3.6.1.19, 3.6.1.6, 3.6.1.9 | BF3535 | -
ATP:UDP phosphotransferase | H(+) + UDP + ATP <-> UTP (3-) + ADP | intracellular | 2.7.4.6 | BF3733 | -
UTP:L-glutamine amido-ligase (ADP-forming) | 2 H(+) + CTP(3-) + ADP + L-glutamate + phosphate <-> UTP (3-) + H2O + ATP + L-glutamine zwitterion | intracellular | 6.3.4.2 | BF2624 | -
hydrogen-carbonate:L-glutamine amido-ligase (ADP-forming, carbamate-phosphorylating) | H2O + 2 ATP + L-glutamine zwitterion + bicarbonate <-> 2 H(+) + carbamoyl phosphate(2-) + 2 ADP + L-glutamate + phosphate | intracellular | 6.3.5.5 | BF2657 or BF2658 or BF3808 | -
carbamoyl-phosphate:L-aspartate carbamoyltransferase | H(+) + N-carbamoyl-L-aspartate(2-) + phosphate <-> carbamoyl phosphate(2-) + L-aspartate(1-) | intracellular | 2.1.3.2 | BF2261 or BF2262 | -
Uridine triphosphate pyrophosphohydrolase | H(+) + diphosphate(3-) + UMP(2-) <-> UTP (3-) + H2O | intracellular | 3.1.3.31, 3.1.4.1, 3.6.1.19, 3.6.1.23, 3.6.1.8, 3.6.1.9 | BF0964 or BF4374 | -
ATP:dUDP phosphotransferase | H(+) + ATP + dUDP <-> dUTP(3-) + ADP | intracellular | 2.7.4.6 | BF3733 | -
dATP:uridine 5'-phosphotransferase | H(+) + dADP + UMP(2-) <-> dATP + uridine | intracellular | 2.7.1.48 | BF3035 or BF4152 | -
dGTP:uridine 5'-phosphotransferase | 2 H(+) + dGDP + UMP(2-) <-> uridine + dGTP(3-) | intracellular | 2.7.1.48 | BF3035 or BF4152 | -
dTTP:uridine 5'-phosphotransferase | 2 H(+) + dTDP + UMP(2-) <-> uridine + dTTP(3-) | intracellular | 2.7.1.48 | BF3035 or BF4152 | -
deoxythymidine triphosphate:DNA deoxynucleotidyltransferase (DNA-directed) | diphosphate(3-) + DNA <-> dTTP(3-) + DNA | intracellular | 2.7.7.7 | BF0104 or BF0641 or BF1141 or BF2480 or BF2856 or BF2857 or BF3071 or BF3909 | -
ATP:dTDP phosphotransferase | H(+) + dTDP + ATP <-> dTTP(3-) + ADP | intracellular | 2.7.4.6 | BF3733 | -
Uridine 5'-monophosphate phosphohydrolase | H2O + UMP(2-) <-> uridine + phosphate | intracellular | 3.1.3.1, 3.1.3.2, 3.1.3.25, 3.1.3.31, 3.1.3.5, 3.1.4.16 | BF0698 | -
(S)-dihydroorotate:fumarate oxidoreductase | orotate + succinate(2-) <-> (S)-dihydroorotate + fumarate(2-) | intracellular | 1.3.98.1 | BF2218 or BF2483 or BF2826 | -
(S)-dihydroorotate amidohydrolase | H2O + (S)-dihydroorotate <-> H(+) + N-carbamoyl-L-aspartate(2-) | intracellular | 3.5.2.3 | BF2965 | -
(S)-dihydroorotate:quinone oxidoreductase | orotate + a quinol <-> a quinone + (S)-dihydroorotate | intracellular | 1.3.5.2 | BF2218 or BF2483 or BF2826 | -
(S)-dihydroorotate:NAD+ oxidoreductase | H(+) + NADH(2-) + orotate <-> (S)-dihydroorotate + NAD(+) | intracellular | 1.3.1.14, 1.3.3.2, 1.3.99.11 | BF2218 or BF2483 or BF2826 | -
ATP:CDP phosphotransferase | H(+) + CDP + ATP <-> CTP(3-) + ADP | intracellular | 2.7.4.3, 2.7.4.6 | BF3733 | -
ATP:CMP phosphotransferase | CDP + ADP <-> ATP + CMP | intracellular | 2.7.4.14, 2.7.4.25, 2.7.4.3 | BF3535 | -
2',3'-Cyclic UMP 3'-nucleotidohydrolase | H2O + 2',3'-cyclic UMP <-> H(+) + 3'-UMP | intracellular | 3.1.4.16 | BF1873 | -
2',3'-Cyclic CMP 3'-nucleotidohydrolase | H2O + 2',3'-cyclic CMP <-> H(+) + 3'-CMP | intracellular | 3.1.4.16 | BF1873 | -

Genes: BF2713, BF2714, BF3619, BF0626, BF3535, BF2657, BF2658, BF3808, BF2261, BF2262, BF2965, BF2218, BF2483, BF2826, BF0455, BF4129, BF3976, BF4014, BF4015, BF3733, BF2624, BF4243, BF3035, BF4152, BF0698, BF1142, BF1427, BF0952, BF3484, BF0104, BF0641, BF1141, BF2480, BF2856, BF2857, BF3071, BF3909, BF0882, BF0272, BF0964, BF4374, BF0583, BF3274, BF3523, BF0831, BF1873